Cell wall biosynthesis in Helicobacter pylori CPY6311
Subsystem of AGORA2 Helicobacter pylori CPY6311, a genome-scale metabolic model of Helicobacter pylori CPY6311, version 2.01. It holds 35 reactions and 26 genes.
Reactions are grouped by the subsystem they have in other AGORA2 strains.

1. R07384 (CDPEAS)
   CMP + 2 H+ + Plasmenylethanolamine <=> 1-Alkenyl-2-acylglycerol + CDP-ethanolamine(1-)  (cytoplasm)
   Genes: WP_000967154.1 or DV50_RS04825

2. Ethanolamine ammonia-lyase (ETHAAL), EC 4.3.1.7
   Ethanolamine => Acetaldehyde + Ammonium  (cytoplasm)
   Genes: DV50_RS07595 or WP_000893801.1

3. glucosamine-1-phosphate N-acetyltransferase (G1PACT), EC 2.3.1.157
   Acetyl-CoA + D-Glucosamine 1-phosphate => N-Acetyl-D-glucosamine 1-phosphate + CoA + H+  (cytoplasm)
   Genes: 992022.3.709_5_4.peg

4. glutamine synthetase (uaaAgld) (GLNSP1), EC 6.3.1.2
   ATP + Ammonium + Undecaprenyl-diphospho-N-acetylmuramoyl-(N-acetylglucosamine)-L-alanyl-D-glutamyl-L-lysyl-D-alanyl-D-alanine => ADP + H+ + phosphate + Undecaprenyl-diphospho-N-acetylmuramoyl-(N-acetylglucosamine)-L-alanyl-D-glutaminyl-L-lysyl-D-alanyl-D-alanine  (cytoplasm)
   Genes: DV50_RS04910

5. Hexadecanoyl(palmitoyl)-glycerol-3-phosphate O-acyltransferase (HDG3PACT)
   Glycerol 3-phosphate + fa6coa,Iso-C16:0 CoA Isohexadecanoyl-CoA <=> 1-hexadecanoyl-sn-glycerol 3-phosphate + CoA  (cytoplasm)
   Genes: WP_001872255.1 or (DV50_RS03505 and DV50_RS09370)

6. phosphoglucosamine mutase (PGAMT), EC 5.4.2.10
   D-Glucosamine 1-phosphate <=> D-Glucosamine 6-phosphate  (cytoplasm)
   Genes: 992022.3.1277_3.peg or 992022.3.42_3.peg

7. Stearoyl-glycerol-3-phosphate O-acyltransferase (SGAT)
   Glycerol 3-phosphate + Stearoyl-CoA (n-C18:0CoA) => 1-octadecanoyl-sn-glycerol 3-phosphate + CoA  (cytoplasm)
   Genes: WP_001872255.1 or (DV50_RS03505 and DV50_RS09370)

8. Tetradecanoyl-CoA(myristoyl)-glycerol-3-phosphate O-acyltransferase (TDG3PACT)
   Glycerol 3-phosphate + Tetradecanoyl-CoA (n-C14:0CoA) <=> 1-tetradecanoyl-sn-glycerol 3-phosphate + CoA  (cytoplasm)
   Genes: WP_001872255.1 or (DV50_RS03505 and DV50_RS09370)

9. DTDP-4-Dehydrorhamnose 3, 5-Epimerase (TDPDRE), EC 5.1.3.13
   dTDP-4-dehydro-6-deoxy-alpha-D-glucose(2-) => dTDP-4-dehydro-6-deoxy-L-mannose(2-)  (cytoplasm)

10. myristoyl-lipoteichoic acid synthesis (n=24), linked, N-acetylglucosamine substituted (TECA5S140), EC 2.7.8.-
   Myristoyllipoteichoic acid (n=24), linked, unsubstituted + 24 UDP-N-acetyl-alpha-D-glucosamine(2-) <=> 24 H+ + Myristoyllipoteichoic acid (n=24), linked, N-acetyl-D-glucosamine + 24 UDP  (cytoplasm)
   Genes: DV50_RS09810

11. palmitoyl-lipoteichoic acid synthesis (n=24), linked, N-acetylglucosamine substituted (TECA5S160), EC 2.7.8.-
   Palmitoyllipoteichoic acid (n=24), linked, unsubstituted + 24 UDP-N-acetyl-alpha-D-glucosamine(2-) <=> 24 H+ + Palmitoyllipoteichoic acid (n=24), linked, N-acetyl-D-glucosamine + 24 UDP  (cytoplasm)
   Genes: DV50_RS09810

12. stearoyl-lipoteichoic acid synthesis (n=24), linked, N-acetylglucosamine substituted (TECA5S180), EC 2.7.8.-
   Stearoyllipoteichoic acid (n=24), linked, unsubstituted + 24 UDP-N-acetyl-alpha-D-glucosamine(2-) <=> 24 H+ + Stearoyllipoteichoic acid (n=24), linked, N-acetyl-D-glucosamine + 24 UDP  (cytoplasm)
   Genes: DV50_RS09810

13. anteisopentadecanoyl-lipoteichoic acid synthesis (n=24), linked, N-acetylglucosamine substituted (TECA5SAI15), EC 2.7.8.-
   Anteisopentadecanoyllipoteichoic acid (n=24), linked, unsubstituted + 24 UDP-N-acetyl-alpha-D-glucosamine(2-) <=> Anteisopentadecanoyllipoteichoic acid (n=24), linked, N-acetyl-D-glucosamine + 24 H+ + 24 UDP  (cytoplasm)
   Genes: DV50_RS09810

14. anteisoheptadecanoyl-lipoteichoic acid synthesis (n=24), linked, N-acetylglucosamine substituted (TECA5SAI17), EC 2.7.8.-
   Anteisoheptadecanoyllipoteichoic acid (n=24), linked, unsubstituted + 24 UDP-N-acetyl-alpha-D-glucosamine(2-) <=> Anteisoheptadecanoyllipoteichoic acid (n=24), linked, N-acetyl-D-glucosamine + 24 H+ + 24 UDP  (cytoplasm)
   Genes: DV50_RS09810

15. isotetradecanoyl-lipoteichoic acid synthesis (n=24), linked, N-acetylglucosamine substituted (TECA5SI14), EC 2.7.8.-
   Isotetradecanoyllipoteichoic acid (n=24), linked, unsubstituted + 24 UDP-N-acetyl-alpha-D-glucosamine(2-) <=> 24 H+ + Isotetradecanoyllipoteichoic acid (n=24), linked, N-acetyl-D-glucosamine + 24 UDP  (cytoplasm)
   Genes: DV50_RS09810

16. isopentadecanoyl-lipoteichoic acid synthesis (n=24), linked, N-acetylglucosamine substituted (TECA5SI15), EC 2.7.8.-
   Isopentadecanoyllipoteichoic acid (n=24), linked, unsubstituted + 24 UDP-N-acetyl-alpha-D-glucosamine(2-) <=> 24 H+ + Isopentadecanoyllipoteichoic acid (n=24), linked, N-acetyl-D-glucosamine + 24 UDP  (cytoplasm)
   Genes: DV50_RS09810

17. isohexadecanoyl-lipoteichoic acid synthesis (n=24), linked, N-acetylglucosamine substituted (TECA5SI16), EC 2.7.8.-
   Isohexadecanoyllipoteichoic acid (n=24), linked, unsubstituted + 24 UDP-N-acetyl-alpha-D-glucosamine(2-) <=> 24 H+ + Isohexadecanoyllipoteichoic acid (n=24), linked, N-acetyl-D-glucosamine + 24 UDP  (cytoplasm)
   Genes: DV50_RS09810

18. isoheptadecanoyl-lipoteichoic acid synthesis (n=24), linked, N-acetylglucosamine substituted (TECA5SI17), EC 2.7.8.-
   Isoheptadecanoyllipoteichoic acid (n=24), linked, unsubstituted + 24 UDP-N-acetyl-alpha-D-glucosamine(2-) <=> 24 H+ + Isoheptadecanoyllipoteichoic acid (n=24), linked, N-acetyl-D-glucosamine + 24 UDP  (cytoplasm)
   Genes: DV50_RS09810

19. UDP-N-acetylenolpyruvoylglucosamine reductase (UAPGR), EC 1.1.1.158
   H+ + NADPH + UDP-N-acetyl-3-O-(1-carboxyvinyl)-D-glucosamine => NADP+ + UDP-N-acetylmuramate  (cytoplasm)
   Genes: DV50_RS08920 or WP_000894394.1

20. UDP-N-acetylmuramoyl-L-alanine synthetase (UAMAS), EC 6.3.2.8
   L-alanine + ATP + UDP-N-acetylmuramate => ADP + H+ + phosphate + UDP-N-acetylmuramoyl-L-alanine  (cytoplasm)
   Genes: DV50_RS05440 or WP_000897518.1

21. UDP-N-acetylmuramoyl-L-alanyl-D-glutamate synthetase (UAMAGS), EC 6.3.2.9
   ATP + D-Glutamate + UDP-N-acetylmuramoyl-L-alanine => ADP + H+ + phosphate + UDP-N-acetylmuramoyl-L-alanyl-D-glutamate  (cytoplasm)
   Genes: DV50_RS04830 or WP_000703534.1

22. UDP-N-acetylmuramoyl-L-alanyl-D-glutamate:L-lysine ligase (AMAGLL)
   ATP + L-lysine + UDP-N-acetylmuramoyl-L-alanyl-D-glutamate <=> ADP + H+ + phosphate + UDP-N-acetylmuramoyl-L-alanyl-alpha-D-glutamyl-L-lysine  (cytoplasm)
   Genes: DV50_RS06070 or WP_000816563.1

23. UDP-N-acetylmuramoyl-L-alanyl-D-glutamyl-meso-2,6-diaminopimelate synthetase (UAAGDS), EC 6.3.2.13
   meso-2,6-Diaminoheptanedioate + ATP + UDP-N-acetylmuramoyl-L-alanyl-D-glutamate => ADP + H+ + phosphate + UDP-N-acetylmuramoyl-L-alanyl-D-gamma-glutamyl-meso-2,6-diaminopimelate  (cytoplasm)
   Genes: DV50_RS09285

24. UDP-N-acetylmuramoyl-L-alanyl-D-glutamyl-meso-2,6-diaminopimeloyl-D-alanyl-D-alanine synthetase (UGMDDS), EC 6.3.2.15
   D-Alanyl-D-alanine + ATP + UDP-N-acetylmuramoyl-L-alanyl-D-gamma-glutamyl-meso-2,6-diaminopimelate => ADP + H+ + phosphate + UDP-N-acetylmuramoyl-L-alanyl-D-glutamyl-meso-2,6-diaminopimeloyl-D-alanyl-D-alanine  (cytoplasm)

25. phospho-N-acetylmuramoyl-pentapeptide-transferase (meso-2,6-diaminopimelate) (PAPPT3), EC 2.7.8.13
   Undecaprenyl phosphate + UDP-N-acetylmuramoyl-L-alanyl-D-glutamyl-meso-2,6-diaminopimeloyl-D-alanyl-D-alanine => Undecaprenyl-diphospho-N-acetylmuramoyl-L-alanyl-D-glutamyl-meso-2,6-diaminopimeloyl-D-alanyl-D-alanine + UMP  (cytoplasm)
   Genes: DV50_RS04825 or WP_000967154.1

26. UDP-N-acetylglucosamine-N-acetylmuramyl-(pentapeptide)pyrophosphoryl-undecaprenol N-acetylglucosamine transferase (UAGPT3), EC 2.4.1.227
   UDP-N-acetyl-alpha-D-glucosamine(2-) + Undecaprenyl-diphospho-N-acetylmuramoyl-L-alanyl-D-glutamyl-meso-2,6-diaminopimeloyl-D-alanyl-D-alanine => H+ + Undecaprenyl-diphospho-N-acetylmuramoyl-(N-acetylglucosamine)-L-ala-D-glu-meso-2,6-diaminopimeloyl-D-ala-D-ala + UDP  (cytoplasm)
   Genes: DV50_RS07795 or WP_000666582.1

27. glutamine synthetase (uaagmda) (GLNSP3), EC 6.3.1.2
   ATP + Ammonium + Undecaprenyl-diphospho-N-acetylmuramoyl-(N-acetylglucosamine)-L-ala-D-glu-meso-2,6-diaminopimeloyl-D-ala-D-ala => ADP + H+ + phosphate + Undecaprenyl-diphospho-N-acetylmuramoyl-(N-acetylglucosamine)-L-alanyl-D-glutaminyl-meso-2,6-diaminopimeloyl-D-alanyl-D-alanine  (cytoplasm)
   Genes: DV50_RS04910

28. Peptidoglycan subunit synthesis (PEPGLY)
   Peptidoglycan polymer (n-1 subunits) + H+ + Undecaprenyl-diphospho-N-acetylmuramoyl-(N-acetylglucosamine)-L-ala-D-glu-meso-2,6-diaminopimeloyl-D-ala-D-ala => Peptidoglycan polymer (n subunits) + CO2 + Undecaprenyl diphosphate  (cytoplasm)
   Genes: DV50_RS05315

29. undecaprenyl-diphosphatase (UDCPDP), EC 3.6.1.27
   H2O + Undecaprenyl diphosphate => H+ + phosphate + Undecaprenyl phosphate  (cytoplasm)

30. UDP-N-acetylglucosamine:undecaprenylphosphate N-acetylglucosamine -1-phosphate transferase (ACGAMT), EC 2.7.8.33
   UDP-N-acetyl-alpha-D-glucosamine(2-) + Undecaprenyl phosphate => UMP + Undecaprenyl diphospho N-acetyl-glucosamine  (cytoplasm)
   Genes: DV50_RS09810

31. phospho-N-acetylmuramoyl-pentapeptide-transferase (gamma-glutamate) (PAPPT2), EC 2.7.8.13
   UDP-N-acetylmuramoyl-L-alanyl-gamma-D-glutamyl-L-lysyl-D-alanyl-D-alanine + Undecaprenyl phosphate => Undecaprenyl-diphospho-N-acetylmuramoyl-L-alanyl-gamma-D-glutamyl-L-lysyl-D-alanyl-D-alanine + UMP  (cytoplasm)
   Genes: DV50_RS04825 or WP_000967154.1

32. UDP-N-acetylglucosamine-N-acetylmuramyl-(pentapeptide)pyrophosphoryl-undecaprenol N-acetylglucosamine transferase (UAGPT2), EC 2.4.1.227
   Undecaprenyl-diphospho-N-acetylmuramoyl-L-alanyl-gamma-D-glutamyl-L-lysyl-D-alanyl-D-alanine + UDP-N-acetyl-alpha-D-glucosamine(2-) => H+ + Undecaprenyl-diphospho-N-acetylmuramoyl-(N-acetylglucosamine)-L-alanyl-gamma-D-glutamyl-L-lysyl-D-alanyl-D-alanine + UDP  (cytoplasm)
   Genes: WP_000666582.1 or DV50_RS07795

33. glutamine synthetase (uaaGgla) (GLNSP2), EC 6.3.1.2
   ATP + Ammonium + Undecaprenyl-diphospho-N-acetylmuramoyl-(N-acetylglucosamine)-L-alanyl-gamma-D-glutamyl-L-lysyl-D-alanyl-D-alanine => ADP + H+ + phosphate + Undecaprenyl-diphospho-N-acetylmuramoyl-(N-acetylglucosamine)-L-alanyl-D-isoglutaminyl-L-lysyl-D-alanyl-D-alanine  (cytoplasm)
   Genes: DV50_RS04910

34. Undecaprenyl diphosphate synthase (UDCPDPS), EC 2.5.1.31
   Farnesyl diphosphate + 8 Isopentenyl diphosphate => 8 Diphosphate + Undecaprenyl diphosphate  (cytoplasm)
   Genes: DV50_RS08155

35. URFGTT, EC 2.1.1.-
   2-Octaprenyl-6-methoxy-1,4-benzoquinone + S-Adenosyl-L-methionine => 2-Octaprenyl-3-methyl-6-methoxy-1,4-benzoquinone + S-Adenosyl-L-homocysteine + H+  (cytoplasm)
   Genes: 992022.3.1453_13.peg